One subsystem of Brevundimonas-naejangsanensis (paromita98/RECONSTRUCTION-OF-GENOME-SCALE-METABOLIC-MODEL), a genome-scale metabolic model of Brevundimonas naejangsanensis: 11 reactions and 2 genes.

reaction | equation | compartment | EC | gene rule | PMID
D-Ribulose-5-phosphate 3-epimerase | D-Ribulose5-phosphate <=> D-Xylulose5-phosphate | cytosol | 5.1.3.1 | NZ_CP032707_1_1003062_1003658 | -
D-Fructose 6-phosphate:D-glyceraldehyde-3-phosphate glycolaldehyde transferase | D-fructose-6-phosphate + Glyceraldehyde3-phosphate <=> D-Xylulose5-phosphate + D-Erythrose4-phosphate | cytosol | 2.2.1.1 | NZ_CP032707_1_1823219_1821258 | -
Sedoheptulose-7-phosphate:D-glyceraldehyde-3-phosphate glycolaldehyde transferase | Glyceraldehyde3-phosphate + Sedoheptulose7-phosphate <=> ribose-5-phosphate + D-Xylulose5-phosphate | cytosol | 2.2.1.1 | NZ_CP032707_1_1823219_1821258 | -
sedoheptulose-7-phosphate:D-glyceraldehyde-3-phosphate glycolaldehydetransferase | ribose-5-phosphate + Aminofructose 6-phosphate <=> Sedoheptulose7-phosphate + Iminoerythrose 4-phosphate | cytosol | 2.2.1.1 | NZ_CP032707_1_1823219_1821258 | -
D-Sedoheptulose-7-phosphate:thiamin diphosphate glycolaldehydetransferase | TPP + Sedoheptulose7-phosphate <=> ribose-5-phosphate + 2-(1,2-Dihydroxyethyl)-TPP | cytosol | 2.2.1.1 | NZ_CP032707_1_1823219_1821258 | -
D-xylulose-5-phosphate:thiamin diphosphate glycolaldehydetransferase | TPP + D-Xylulose5-phosphate <=> Glyceraldehyde3-phosphate + 2-(1,2-Dihydroxyethyl)-TPP | cytosol | 2.2.1.1 | NZ_CP032707_1_1823219_1821258 | -
Sedoheptulose-7-phosphate:D-glyceraldehyde-3-phosphate glycolaldehyde transferase | Glyceraldehyde3-phosphate + Sedoheptulose7-phosphate <=> D-Xylulose5-phosphate + alpha-D-Ribose 5-phosphate | cytosol | 2.2.1.1 | NZ_CP032707_1_1823219_1821258 | -
beta-D-Fructose 6-phosphate:D-glyceraldehyde-3-phosphate glycolaldehyde transferase | Glyceraldehyde3-phosphate + 6-O-phosphonato-beta-D-fructofuranose <=> D-Xylulose5-phosphate + D-Erythrose4-phosphate | cytosol | 2.2.1.1 | NZ_CP032707_1_1823219_1821258 | -
sedoheptulose-7-phosphate:D-glyceraldehyde-3-phosphate glycolaldehydetransferase | Aminofructose 6-phosphate + alpha-D-Ribose 5-phosphate <=> Sedoheptulose7-phosphate + Iminoerythrose 4-phosphate | cytosol | 2.2.1.1 | NZ_CP032707_1_1823219_1821258 | -
D-Sedoheptulose-7-phosphate:thiamin diphosphate glycolaldehydetransferase | TPP + Sedoheptulose7-phosphate <=> 2-(1,2-Dihydroxyethyl)-TPP + alpha-D-Ribose 5-phosphate | cytosol | 2.2.1.1 | NZ_CP032707_1_1823219_1821258 | -
Ribulose Phosphate 3 Epimerase | L-ribulose-5-phosphate <=> L-Xylulose 5-phosphate | cytosol | 5.1.3.1 | NZ_CP032707_1_1003062_1003658 | -

Subsystem: pentose phosphate pathway (partial)